# RNA degradation - Sphingopyxis sp. EG6
KEGG pathway speg03018
Organism: Sphingopyxis sp. EG6 (Prokaryotes > Bacteria > Alphaproteobacteria > Sphingopyxis)
The steps and any description are KEGG's general ones. This genome's genes are matched to them by orthology.
Only part of this genome's gene assignments is listed here.
Class: Genetic Information Processing > Folding, sorting and degradation

## Genes
- SPYCW_2146: polyphosphate kinase [K00937; EC 2.7.4.1]
- SPYCW_2642: polyribonucleotide nucleotidyltransferase [K00962; EC 2.7.7.8]
- SPYCW_0359: poly(A) polymerase [K00970; EC 2.7.7.19]
- eno (SPYCW_1166): enolase 1/2/3 [K01689; EC 4.2.1.11]
- rho (SPYCW_3234): transcription termination factor Rho [K03628]
- SPYCW_2954: ATP-dependent DNA helicase RecQ [K03654; EC 5.6.2.4]
- hfq (SPYCW_1373): host factor-I protein [K03666]
- dnaK (SPYCW_2009): molecular chaperone DnaK [K04043]
- dnaK (SPYCW_2861): molecular chaperone DnaK [K04043]
- groEL (SPYCW_0559): chaperonin GroEL [K04077; EC 5.6.1.7]
- SPYCW_2601: ATP-dependent RNA helicase DeaD [K05592; EC 5.6.2.7]
- SPYCW_3707: ribonuclease E [K08300; EC 3.1.26.12]
- SPYCW_1627: putative (di)nucleoside polyphosphate hydrolase [K08311; EC 3.6.1.-]
- SPYCW_2269: ATP-dependent RNA helicase RhlE [K11927; EC 5.6.2.7]
- SPYCW_1772: ribonuclease R [K12573; EC 3.1.13.1]
- SPYCW_1345: ribonuclease J [K12574; EC 3.1.-.-]
